Exchange and demand reactions in Streptococcus gallolyticus
Subsystem of 315405.0 (lanl/friendlyNets), a genome-scale metabolic model of Streptococcus gallolyticus. It holds 73 reactions.

Boundary reactions, extracellular space, both ways: L-methionine R-oxide; Pb; Salicin; Cd2+; GLUM; D-Fructose; Cu2+; L-Leucine; D-Mannitol; NH3; L-Arginine; Ornithine; Maltose; H+; K+; Glycerol; Phosphate; L-Methionine; Citrate; Zn2+; Sucrose; Dulcose; 2-keto-3-deoxygluconate; Spermidine; Xylose; Ferrichrome; D-Methionine; N-Acetyl-D-glucosamine; Gly-Cys; Ursin; LACT; Putrescine; XAN; Riboflavin; L-Cysteine; L-Arabinose; Sorbitol; D-Mannose; Fe2+; Na+; Mn2+; Co2+; L-Methionine S-oxide; Cl-; Hg2+; D-Glucose; TRHL; HYXN; Mg; L-Isoleucine; BIOT; L-Ascorbate; Uracil; L-Glutamine; L-Valine; Galactose; L-Malate; CELB; Oxalate; Formate; H2O; fe3; O2; CO2.
Boundary reactions, cytosol, leaves the system: Biomass; glycogen(n-1); S-Adenosyl-4-methylthio-2-oxobutanoate.
Boundary reactions, extracellular space, enters the system: Thiamin; L-Tryptophan; Ca2+; Heme; 1,2-Diacyl-sn-glycerol dioctadecanoyl.
Boundary reactions, extracellular space, leaves the system: 7-8-Diaminononanoate.